Vancomycin resistance - Sphingobium sp. AntQ-1
KEGG pathway spag01502
Organism: Sphingobium sp. AntQ-1 (Prokaryotes > Bacteria > Alphaproteobacteria > Sphingobium)
The steps and any description are KEGG's general ones. This genome's genes are matched to them by orthology.
Only part of this genome's gene assignments is listed here.
Class: Human Diseases > Drug resistance: antimicrobial

[Genes]
mraY (sphantq_01060): phospho-N-acetylmuramoyl-pentapeptide-transferase [K01000; EC 2.7.8.13]
alr (sphantq_04095): alanine racemase [K01775; EC 5.1.1.1]
ddlB (sphantq_01053): D-alanine-D-alanine ligase [K01921; EC 6.3.2.4]
ddl (sphantq_02415): D-alanine-D-alanine ligase [K01921; EC 6.3.2.4]
murF (sphantq_01061): UDP-N-acetylmuramoyl-tripeptide--D-alanyl-D-alanine ligase [K01929; EC 6.3.2.10]
murG (sphantq_01057): UDP-N-acetylglucosamine--N-acetylmuramyl-(pentapeptide) pyrophosphoryl-undecaprenol N-acetylglucosamine transferase [K02563; EC 2.4.1.227]
